Pathway: Selenocompound metabolism - Serratia sp. JSRIV001
KEGG pathway serv00450
Organism: Serratia sp. JSRIV001 (Prokaryotes > Bacteria > Enterobacteria > Serratia)
Derived from the reference map by orthology, which does not show that the pathway is active here.
Only part of this genome's gene assignments is listed here.
Class: Metabolism > Metabolism of other amino acids

Reactions
- L-Selenocysteine => L-Alanine + Hydrogen selenide. L-Selenocysteine + Reduced acceptor <=> Hydrogen selenide + L-Alanine + Acceptor (R03599, EC 4.4.1.16). Catalysed by cysteine desulfurase / selenocysteine lyase: sufS (KGP17_12010).
- Hydrogen selenide => Selenophosphoric acid. ATP + Hydrogen selenide + H2O <=> AMP + Selenophosphoric acid + Orthophosphate (R03595, EC 2.7.9.3). Catalysed by selenide, water dikinase: selD (KGP17_14175).
- Selenate => Adenylyl selenate. ATP + Selenate <=> Diphosphate + Adenylyl selenate (R04929, EC 2.7.7.4). Catalysed by sulfate adenylyltransferase subunit 1: cysN (KGP17_04320); sulfate adenylyltransferase subunit 2: cysD (KGP17_04315).
- L-Selenocysteine => L-Selenocystathionine. O-Phosphorylhomoserine + L-Selenocysteine <=> L-Selenocystathionine + Orthophosphate (R04944, EC 2.5.1.48). Catalysed by cystathionine gamma-synthase: metB (KGP17_26315).
- L-Selenocystathionine => Selenohomocysteine. L-Selenocystathionine + H2O <=> Selenohomocysteine + Ammonia + Pyruvate (R04941, EC 4.4.1.13). Catalysed by cysteine-S-conjugate beta-lyase: metC (KGP17_02580), metC (KGP17_12790).
- Selenohomocysteine => L-Selenomethionine. Selenohomocysteine + 5-Methyltetrahydropteroyltri-L-glutamate <=> L-Selenomethionine + Tetrahydropteroyltri-L-glutamate (R09365, EC 2.1.1.14). Catalysed by 5-methyltetrahydropteroyltriglutamate--homocysteine methyltransferase: metE (KGP17_01195).
- L-Selenomethionine => Methaneselenol. L-Selenomethionine + H2O <=> Methaneselenol + Ammonia + 2-Oxobutanoate (R04770, EC 4.4.1.11). Catalysed by methionine-gamma-lyase: KGP17_04245.
- L-Selenocysteine => L-Selenocystathionine. O-Succinyl-L-homoserine + L-Selenocysteine <=> L-Selenocystathionine + Succinate (R04946, EC 2.5.1.48). Catalysed by cystathionine gamma-synthase: metB.
